# Vancomycin resistance - Bradyrhizobium japonicum USDA 6
KEGG pathway bju01502
Organism: Bradyrhizobium japonicum USDA 6 (Prokaryotes > Bacteria > Alphaproteobacteria > Bradyrhizobium)
The steps and any description are KEGG's general ones. This genome's genes are matched to them by orthology.
Only part of this genome's gene assignments is listed here.
Class: Human Diseases > Drug resistance: antimicrobial

Genes
- BJ6T_57440: alanine racemase [K01775; EC 5.1.1.1]
- BJ6T_18480: hypothetical protein [K01921; EC 6.3.2.4]
- BJ6T_88520: hypothetical protein [K01921; EC 6.3.2.4]
- BJ6T_28210: hypothetical protein [K01929; EC 6.3.2.10]
- murG (BJ6T_28250): UDP-N-acetylglucosamine--N-acetylmuramyl-(pentapeptide) pyrophosphoryl-undecaprenol N-acetylglucosamine transferase [K02563; EC 2.4.1.227]
